One subsystem of GCF_022132425.1 (pascalaldo/bigg_models_data), a genome-scale metabolic model of an organism or community that the file does not name: 122 reactions and 170 genes (part 2 of 2).
The model file names no subsystems; reactions are grouped by the subsystem or pathway that their identifiers have in BiGG, VMH, KEGG or MetaCyc, so a group may be only a fragment of its pathway.

62. L leucine reversible transport via proton symport
   H+ [extracellular space] + L-Leucine [extracellular space] => H+ [cytosol] + L-Leucine [cytosol]
   Genes: CLOINNGCF_022132425_02085 or CLOINNGCF_022132425_17055 or (CLOINNGCF_022132425_02080 and CLOINNGCF_022132425_02085)
   MetaNetX MNXR101055

63. Tripeptide transport
   ATP [cytosol] + H2O [cytosol] + Lysine-glutamine-glycine tripeptide [extracellular space] => ADP [cytosol] + H+ [cytosol] + Lysine-glutamine-glycine tripeptide [cytosol] + Phosphate [cytosol]

64. MALTHPabc
   ATP [cytosol] + H2O [cytosol] + Maltoheptaose [extracellular space] => ADP [cytosol] + H+ [cytosol] + Maltoheptaose [cytosol] + Phosphate [cytosol]
   Genes: CLOINNGCF_022132425_02095
   MetaNetX MNXR101352

65. Maltohexaose transport via ABC system
   ATP [cytosol] + H2O [cytosol] + Maltohexaose [extracellular space] => ADP [cytosol] + H+ [cytosol] + Maltohexaose [cytosol] + Phosphate [cytosol]
   Genes: CLOINNGCF_022132425_01965
   MetaNetX MNXR101353

66. Maltotriose transport via ABC system, EC 3.6.3
   ATP [cytosol] + H2O [cytosol] + Maltotriose [extracellular space] => ADP [cytosol] + H+ [cytosol] + Maltotriose [cytosol] + Phosphate [cytosol]
   Genes: CLOINNGCF_022132425_01965
   MetaNetX MNXR101358

67. Maltose transport via ABC system, EC 3.6.3.19
   ATP [cytosol] + H2O [cytosol] + Maltose [extracellular space] => ADP [cytosol] + H+ [cytosol] + Maltose [cytosol] + Phosphate [cytosol]
   Genes: CLOINNGCF_022132425_01965 or CLOINNGCF_022132425_01980 or CLOINNGCF_022132425_02095 or (CLOINNGCF_022132425_01695 and CLOINNGCF_022132425_01700 and CLOINNGCF_022132425_06590)
   Rhea 22132, 22133; MetaNetX MNXR101362

68. Maltose transport via PEP:Pyr PTS
   Maltose [extracellular space] + Phosphoenolpyruvate [cytosol] => Maltose 6'-phosphate [cytosol] + Pyruvate [cytosol]
   Genes: (CLOINNGCF_022132425_07085 and CLOINNGCF_022132425_08685) or (CLOINNGCF_022132425_02190 and CLOINNGCF_022132425_13760 and CLOINNGCF_022132425_17995) or (CLOINNGCF_022132425_02190 and CLOINNGCF_022132425_13760 and CLOINNGCF_022132425_16425 and CLOINNGCF_022132425_18230)
   MetaNetX MNXR101363

69. Malate HNa lactate antiporter
   2 H+ [extracellular space] + L-Lactate [cytosol] + L-Malate [extracellular space] + Sodium [cytosol] => 2 H+ [cytosol] + L-Lactate [extracellular space] + L-Malate [cytosol] + Sodium [extracellular space]
   Genes: CLOINNGCF_022132425_18515
   MetaNetX MNXR101369

70. Na+/malate symporter
   L-Malate [extracellular space] + Sodium [extracellular space] => L-Malate [periplasm] + Sodium [periplasm]
   MetaNetX MNXR101368

71. D-mannose transport via PEP:Pyr PTS
   D-Mannose [extracellular space] + Phosphoenolpyruvate [cytosol] => D-Mannose 6-phosphate [cytosol] + Pyruvate [cytosol]
   Genes: (CLOINNGCF_022132425_03665 and CLOINNGCF_022132425_12780) or (CLOINNGCF_022132425_06175 and CLOINNGCF_022132425_06510) or (CLOINNGCF_022132425_06205 and CLOINNGCF_022132425_06505) or (CLOINNGCF_022132425_02190 and CLOINNGCF_022132425_13760 and CLOINNGCF_022132425_16405) or (CLOINNGCF_022132425_02190 and CLOINNGCF_022132425_13760 and CLOINNGCF_022132425_16410) or (CLOINNGCF_022132425_02190 and CLOINNGCF_022132425_13760 and CLOINNGCF_022132425_16415) or (CLOINNGCF_022132425_02190 and CLOINNGCF_022132425_13760 and CLOINNGCF_022132425_18950) or (CLOINNGCF_022132425_08270 and CLOINNGCF_022132425_15925 and CLOINNGCF_022132425_15930) or (CLOINNGCF_022132425_02190 and CLOINNGCF_022132425_06510 and CLOINNGCF_022132425_13760 and CLOINNGCF_022132425_18230) or (CLOINNGCF_022132425_07000 and CLOINNGCF_022132425_09880 and CLOINNGCF_022132425_13015 and CLOINNGCF_022132425_19285) or (CLOINNGCF_022132425_10135 and CLOINNGCF_022132425_13440 and CLOINNGCF_022132425_18430 and CLOINNGCF_022132425_19185) or (CLOINNGCF_022132425_16505 and CLOINNGCF_022132425_16515 and CLOINNGCF_022132425_16520 and CLOINNGCF_022132425_16525)
   MetaNetX MNXR101401

72. L-Methionine S-oxide transport via ABC system
   ATP [cytosol] + H2O [cytosol] + L-Methionine Sulfoxide [extracellular space] => ADP [cytosol] + H+ [cytosol] + L-Methionine Sulfoxide [cytosol] + Phosphate [cytosol]
   Genes: CLOINNGCF_022132425_08375

73. L-Methionine R-oxide transport via ABC system
   ATP [cytosol] + H2O [cytosol] + L-methionine-R-sulfoxide [extracellular space] => ADP [cytosol] + H+ [cytosol] + L-methionine-R-sulfoxide [cytosol] + Phosphate [cytosol]
   Genes: CLOINNGCF_022132425_08375

74. L methionine S oxide transport via ABC system
   ATP [cytosol] + H2O [cytosol] + L Methionine S oxide [extracellular space] => ADP [cytosol] + H+ [cytosol] + L Methionine S oxide [cytosol] + Phosphate [cytosol]
   Genes: CLOINNGCF_022132425_08365 or CLOINNGCF_022132425_10830
   MetaNetX MNXR101482

75. L-methionine transport via ABC system
   ATP [cytosol] + H2O [cytosol] + L-Methionine [extracellular space] => ADP [cytosol] + H+ [cytosol] + L-Methionine [cytosol] + Phosphate [cytosol]
   Genes: CLOINNGCF_022132425_08365 or CLOINNGCF_022132425_10830 or CLOINNGCF_022132425_12850 or CLOINNGCF_022132425_12855 or CLOINNGCF_022132425_13320 or (CLOINNGCF_022132425_08365 and CLOINNGCF_022132425_08370) or (CLOINNGCF_022132425_08375 and CLOINNGCF_022132425_13320)
   Rhea 29779, 29780; MetaNetX MNXR101489

76. Magnesium transport in/out via permease (no H+)
   Magnesium [cytosol] <=> Magnesium [extracellular space]
   Genes: CLOINNGCF_022132425_04505 or CLOINNGCF_022132425_07975 or CLOINNGCF_022132425_11055 or CLOINNGCF_022132425_11290 or CLOINNGCF_022132425_14960
   Rhea 29827, 29828; MetaNetX MNXR101507

77. Mannitol transport via PEP:Pyr PTS
   D-Mannitol [extracellular space] + Phosphoenolpyruvate [cytosol] => D-Mannitol 1-phosphate [cytosol] + Pyruvate [cytosol]
   Genes: CLOINNGCF_022132425_13170 or (CLOINNGCF_022132425_02190 and CLOINNGCF_022132425_13760) or (CLOINNGCF_022132425_02190 and CLOINNGCF_022132425_13165 and CLOINNGCF_022132425_13760) or (CLOINNGCF_022132425_02190 and CLOINNGCF_022132425_13170 and CLOINNGCF_022132425_13760)
   MetaNetX MNXR101677

78. Manganese transport via ABC system, EC 3.6.3.35
   ATP [cytosol] + H2O [cytosol] + Manganese [extracellular space] => ADP [cytosol] + H+ [cytosol] + Manganese [cytosol] + Phosphate [cytosol]
   Genes: CLOINNGCF_022132425_02320 or CLOINNGCF_022132425_17450
   Rhea 17365, 17366; MetaNetX MNXR101680

79. Methanesulfonate transport via ABC system
   ATP [cytosol] + H2O [cytosol] + Methanesulfonate [extracellular space] => ADP [cytosol] + H+ [cytosol] + Methanesulfonate [cytosol] + Phosphate [cytosol]
   Genes: CLOINNGCF_022132425_16615
   MetaNetX MNXR101741

80. Sodium proton antiporter (H:NA is 2)
   2 H+ [extracellular space] + Sodium [cytosol] => 2 H+ [cytosol] + Sodium [extracellular space]
   Genes: CLOINNGCF_022132425_10640
   Rhea 29251, 29252; MetaNetX MNXR101915

81. Phosphate transport via ABC system, EC 3.6.3.27
   ATP [cytosol] + H2O [cytosol] + Phosphate [extracellular space] => ADP [cytosol] + H+ [cytosol] + 2 Phosphate [cytosol]
   Genes: CLOINNGCF_022132425_01440 or CLOINNGCF_022132425_01445 or CLOINNGCF_022132425_01450 or CLOINNGCF_022132425_14060 or CLOINNGCF_022132425_19390 or (CLOINNGCF_022132425_01440 and CLOINNGCF_022132425_01455)
   Rhea 24440, 24441; MetaNetX MNXR102870

82. Tripeptide Opp3 transport
   ATP [cytosol] + H2O [cytosol] + Proline-histidine-glutamine tripeptide [extracellular space] => ADP [cytosol] + H+ [cytosol] + Phosphate [cytosol] + Proline-histidine-glutamine tripeptide [cytosol]
   Genes: CLOINNGCF_022132425_06280

83. L-proline transport via ABC system
   ATP [cytosol] + H2O [cytosol] + L-Proline [extracellular space] => ADP [cytosol] + H+ [cytosol] + Phosphate [cytosol] + L-Proline [cytosol]
   Genes: CLOINNGCF_022132425_06880 or CLOINNGCF_022132425_10830 or CLOINNGCF_022132425_12850 or CLOINNGCF_022132425_12855 or (CLOINNGCF_022132425_06875 and CLOINNGCF_022132425_08730)
   Rhea 29815, 29816; MetaNetX MNXR103210

84. Putrescine transport via ABC system, EC 3.6.3.31
   ATP [cytosol] + H2O [cytosol] + Putrescine [extracellular space] => ADP [cytosol] + H+ [cytosol] + Phosphate [cytosol] + Putrescine [cytosol]
   Genes: CLOINNGCF_022132425_05665 or CLOINNGCF_022132425_18580 or (CLOINNGCF_022132425_15645 and CLOINNGCF_022132425_18580) or (CLOINNGCF_022132425_15645 and CLOINNGCF_022132425_18675) or (CLOINNGCF_022132425_15645 and CLOINNGCF_022132425_15650 and CLOINNGCF_022132425_15655)
   Rhea 29995, 29996; MetaNetX MNXR103338

85. Raffinose transport in via proton symport
   H+ [extracellular space] + Raffinose [extracellular space] => H+ [cytosol] + Raffinose [cytosol]
   MetaNetX MNXR103416

86. Riboflavin transport in via proton symport
   H+ [extracellular space] + Riboflavin C17H20N4O6 [extracellular space] => H+ [cytosol] + Riboflavin C17H20N4O6 [cytosol]
   Genes: CLOINNGCF_022132425_15715 or (CLOINNGCF_022132425_18615 and CLOINNGCF_022132425_18620 and CLOINNGCF_022132425_18625)
   MetaNetX MNXR104030

87. Salicin transport via PEP:Pyr PTS
   Phosphoenolpyruvate [cytosol] + Salicin [extracellular space] => Pyruvate [cytosol] + Salicin 6-phosphate [cytosol]
   Genes: CLOINNGCF_022132425_08685 or (CLOINNGCF_022132425_02190 and CLOINNGCF_022132425_13760) or (CLOINNGCF_022132425_02190 and CLOINNGCF_022132425_13760 and CLOINNGCF_022132425_18645)
   MetaNetX MNXR104266

88. Tripeptide transport
   ATP [cytosol] + H2O [cytosol] + Serine-glutamine-glycine tripeptide [extracellular space] => ADP [cytosol] + H+ [cytosol] + Phosphate [cytosol] + Serine-glutamine-glycine tripeptide [cytosol]
   Genes: CLOINNGCF_022132425_06280

89. Siderophore Mediated Iron Acquisition: Staphyloferrin B transport via ABC
   ATP [cytosol] + H2O [cytosol] + Iron bound extracellular staphyloferrin A [extracellular space] => ADP [cytosol] + Fe2+ [cytosol] + H+ [cytosol] + Phosphate [cytosol] + Staphyloferrin A [cytosol]
   Genes: CLOINNGCF_022132425_00835

90. Siderophore Mediated Iron Acquisition: Staphyloferrin A export
   ATP [cytosol] + H2O [cytosol] + Staphyloferrin A [cytosol] => ADP [cytosol] + H+ [cytosol] + Phosphate [cytosol] + Staphyloferrin A [extracellular space]
   Genes: CLOINNGCF_022132425_00835

91. STFRNAt
   Staphyloferrin A [cytosol] => Staphyloferrin A [extracellular space]
   Genes: CLOINNGCF_022132425_15680

92. Sulfate transport in via proton symport
   H+ [extracellular space] + Sulfate [extracellular space] => H+ [cytosol] + Sulfate [cytosol]
   Genes: CLOINNGCF_022132425_07870
   Rhea 28574, 28575; MetaNetX MNXR104466

93. Spermidine transport via ABC system, EC 3.6.3.31
   ATP [cytosol] + H2O [cytosol] + Spermidine [extracellular space] => ADP [cytosol] + H+ [cytosol] + Phosphate [cytosol] + Spermidine [cytosol]
   Genes: CLOINNGCF_022132425_05665 or CLOINNGCF_022132425_15645 or CLOINNGCF_022132425_15655 or (CLOINNGCF_022132425_15645 and CLOINNGCF_022132425_18580) or (CLOINNGCF_022132425_15645 and CLOINNGCF_022132425_18675)
   Rhea 29999, 30000; MetaNetX MNXR104494

94. Sucrose transport via PEP:Pyr PTS
   Phosphoenolpyruvate [cytosol] + Sucrose [extracellular space] => Pyruvate [cytosol] + Sucrose 6-phosphate [cytosol]
   Genes: (CLOINNGCF_022132425_02190 and CLOINNGCF_022132425_13760) or (CLOINNGCF_022132425_02190 and CLOINNGCF_022132425_13060 and CLOINNGCF_022132425_13760)
   MetaNetX MNXR104643

95. Sulfoacetate transport via ABC system
   ATP [cytosol] + H2O [cytosol] + Sulfoacetate [extracellular space] => ADP [cytosol] + H+ [cytosol] + Phosphate [cytosol] + Sulfoacetate [cytosol]
   Genes: CLOINNGCF_022132425_16615
   MetaNetX MNXR104645

96. Sulfate transport via ABC system, EC 3.6.3.25
   ATP [cytosol] + H2O [cytosol] + Sulfate [extracellular space] => ADP [cytosol] + H+ [cytosol] + Phosphate [cytosol] + Sulfate [cytosol]
   Genes: CLOINNGCF_022132425_05665 or CLOINNGCF_022132425_09820 or CLOINNGCF_022132425_18580
   Rhea 10192, 10193; MetaNetX MNXR104655

97. Sulfur diffusion
   Sulfur [extracellular space] <=> Sulfur [cytosol]
   Genes: none (spontaneous)
   MetaNetX MNXR138845

98. Trehalose transport via PEP:Pyr PTS, EC 2.7.1.69
   Phosphoenolpyruvate [cytosol] + Trehalose [extracellular space] => Pyruvate [cytosol] + Alpha,alpha'-Trehalose 6-phosphate [cytosol]
   Genes: CLOINNGCF_022132425_02190 and CLOINNGCF_022132425_13760
   MetaNetX MNXR104931

99. Uracil transport in via proton symport
   H+ [extracellular space] + Uracil [extracellular space] => H+ [cytosol] + Uracil [cytosol]
   Genes: CLOINNGCF_022132425_07540
   Rhea 29239, 29240; MetaNetX MNXR105148

100. L-valine transport via ABC system
   ATP [cytosol] + H2O [cytosol] + L-Valine [extracellular space] => ADP [cytosol] + H+ [cytosol] + Phosphate [cytosol] + L-Valine [cytosol]
   Genes: CLOINNGCF_022132425_10830 or CLOINNGCF_022132425_12850 or CLOINNGCF_022132425_12855 or (CLOINNGCF_022132425_06300 and CLOINNGCF_022132425_06305 and CLOINNGCF_022132425_06310 and CLOINNGCF_022132425_06315 and CLOINNGCF_022132425_06320)
   Rhea 29803, 29804; MetaNetX MNXR105187

101. L valine reversible transport via proton symport
   H+ [extracellular space] + L-Valine [extracellular space] => H+ [cytosol] + L-Valine [cytosol]
   Genes: CLOINNGCF_022132425_02085 or CLOINNGCF_022132425_17055 or (CLOINNGCF_022132425_02080 and CLOINNGCF_022132425_02085)
   MetaNetX MNXR105188

102. Xanthine transport in via proton symport
   H+ [extracellular space] + Xanthine [extracellular space] => H+ [cytosol] + Xanthine [cytosol]
   Genes: CLOINNGCF_022132425_17470
   Rhea 29663, 29664; MetaNetX MNXR105227

103. D-xylose transport via ABC system
   ATP [cytosol] + H2O [cytosol] + D-Xylose [extracellular space] => ADP [cytosol] + H+ [cytosol] + Phosphate [cytosol] + D-Xylose [cytosol]
   Genes: (CLOINNGCF_022132425_00455 and CLOINNGCF_022132425_00465) or (CLOINNGCF_022132425_13770 and CLOINNGCF_022132425_13775 and CLOINNGCF_022132425_13780)
   Rhea 29899, 29900; MetaNetX MNXR105268

104. D-xylose transport in via proton symport
   H+ [extracellular space] + D-Xylose [extracellular space] => H+ [cytosol] + D-Xylose [cytosol]
   Genes: CLOINNGCF_022132425_01985
   Rhea 28959, 28960; MetaNetX MNXR105271

105. Zinc transport via ABC system, EC 3.6.3.5
   ATP [cytosol] + H2O [cytosol] + Zinc [extracellular space] => ADP [cytosol] + H+ [cytosol] + Phosphate [cytosol] + Zinc [cytosol]
   Genes: CLOINNGCF_022132425_08485 or CLOINNGCF_022132425_13205 or CLOINNGCF_022132425_13820 or CLOINNGCF_022132425_14630 or CLOINNGCF_022132425_14995 or (CLOINNGCF_022132425_02995 and CLOINNGCF_022132425_08485) or (CLOINNGCF_022132425_13205 and CLOINNGCF_022132425_13790)
   Rhea 29795, 29796; MetaNetX MNXR105281

106. Facilitated diffusion
   Folate [extracellular space] => Folate [cytosol]
   Genes: CLOINNGCF_022132425_18615 and CLOINNGCF_022132425_18620 and CLOINNGCF_022132425_18625
   MetaNetX MNXR105408

107. Acetoin transport via ABC system
   R Acetoin [extracellular space] + ATP [cytosol] + H2O [cytosol] => R Acetoin [cytosol] + ADP [cytosol] + H+ [cytosol] + Phosphate [cytosol]
   Genes: CLOINNGCF_022132425_11765 or (CLOINNGCF_022132425_03005 and CLOINNGCF_022132425_04600 and CLOINNGCF_022132425_17960)
   MetaNetX MNXR95424

108. Acetoin efflux  via ABC system
   R Acetoin [cytosol] + ATP [cytosol] + H2O [cytosol] => R Acetoin [extracellular space] + ADP [cytosol] + H+ [cytosol] + Phosphate [cytosol]
   Genes: CLOINNGCF_022132425_03005 and CLOINNGCF_022132425_04600 and CLOINNGCF_022132425_17960
   MetaNetX MNXR95425

109. Choline transport via ABC system
   ATP [cytosol] + Choline [extracellular space] + H2O [cytosol] => ADP [cytosol] + Choline [cytosol] + H+ [cytosol] + Phosphate [cytosol]
   Genes: CLOINNGCF_022132425_04270 or CLOINNGCF_022132425_06880 or CLOINNGCF_022132425_15395 or (CLOINNGCF_022132425_06880 and CLOINNGCF_022132425_16980 and CLOINNGCF_022132425_16985)
   Rhea 38715, 38716; MetaNetX MNXR96691

110. T00114b
   ATP [cytosol] + Choline [cytosol] + H2O [cytosol] => ADP [cytosol] + Choline [extracellular space] + H+ [cytosol] + Phosphate [cytosol]

111. Cobalt (Co+2) transport via diffusion (extracellular to cytoplasm)
   Co2+ [cytosol] <=> Co2+ [extracellular space]
   Genes: CLOINNGCF_022132425_07975 or CLOINNGCF_022132425_11055 or CLOINNGCF_022132425_14960
   Rhea 28578, 28579; MetaNetX MNXR96821

112. Cobalt transport via ABC system
   ATP [cytosol] + Co2+ [extracellular space] + H2O [cytosol] => ADP [cytosol] + Co2+ [cytosol] + H+ [cytosol] + Phosphate [cytosol]
   Genes: CLOINNGCF_022132425_01545 or (CLOINNGCF_022132425_13205 and CLOINNGCF_022132425_13790) or (CLOINNGCF_022132425_18615 and CLOINNGCF_022132425_18620 and CLOINNGCF_022132425_18625)
   Rhea 32779, 32780; MetaNetX MNXR96862

113. Copper transport via ABC system, EC 3.6.3.4
   ATP [cytosol] + Copper [extracellular space] + H2O [cytosol] => ADP [cytosol] + Copper [cytosol] + H+ [cytosol] + Phosphate [cytosol]
   Genes: CLOINNGCF_022132425_01840 or CLOINNGCF_022132425_16370
   Rhea 10376, 10377; MetaNetX MNXR96952

114. Copper export via ATPase, EC 3.6.3.4
   ATP [cytosol] + Copper [cytosol] + H2O [cytosol] => ADP [cytosol] + Copper [extracellular space] + H+ [cytosol] + Phosphate [cytosol]
   Genes: CLOINNGCF_022132425_05590 or CLOINNGCF_022132425_16370
   Rhea 10376, 10377; MetaNetX MNXR96950

115. D-methionine transport via ABC system
   ATP [cytosol] + H2O [cytosol] + D-Methionine [extracellular space] => ADP [cytosol] + H+ [cytosol] + D-Methionine [cytosol] + Phosphate [cytosol]
   Genes: CLOINNGCF_022132425_08365 or CLOINNGCF_022132425_10830 or CLOINNGCF_022132425_13320 or (CLOINNGCF_022132425_02120 and CLOINNGCF_022132425_08375) or (CLOINNGCF_022132425_02135 and CLOINNGCF_022132425_08375) or (CLOINNGCF_022132425_08365 and CLOINNGCF_022132425_08370)
   Rhea 29767, 29768; MetaNetX MNXR101472

116. Methionine antiporter
   H+ [extracellular space] + D-Methionine [cytosol] => H+ [cytosol] + D-Methionine [extracellular space]
   Genes: CLOINNGCF_022132425_13520

117. Nickel transport via ABC system, EC 3.6.3.24
   ATP [cytosol] + H2O [cytosol] + Nickel [extracellular space] => ADP [cytosol] + H+ [cytosol] + Nickel [cytosol] + Phosphate [cytosol]
   Genes: CLOINNGCF_022132425_02120 or CLOINNGCF_022132425_13205 or CLOINNGCF_022132425_14630 or (CLOINNGCF_022132425_13205 and CLOINNGCF_022132425_13790)
   Rhea 15557, 15558; MetaNetX MNXR101959

118. Nickel transport in/out via permease(noH+)
   Nickel [cytosol] <=> Nickel [extracellular space]
   Genes: CLOINNGCF_022132425_07975
   Rhea 29831, 29832; MetaNetX MNXR101958

119. D-ribose transport via ABC system, EC 3.6.3.17
   ATP [cytosol] + H2O [cytosol] + D-Ribose [extracellular space] => ADP [cytosol] + H+ [cytosol] + Phosphate [cytosol] + D-Ribose [cytosol]
   Genes: CLOINNGCF_022132425_00455 or CLOINNGCF_022132425_02095 or CLOINNGCF_022132425_02995 or (CLOINNGCF_022132425_00455 and CLOINNGCF_022132425_00460) or (CLOINNGCF_022132425_00455 and CLOINNGCF_022132425_06575) or (CLOINNGCF_022132425_00455 and CLOINNGCF_022132425_00465 and CLOINNGCF_022132425_06575) or (CLOINNGCF_022132425_01695 and CLOINNGCF_022132425_01700 and CLOINNGCF_022132425_06590)
   Rhea 29903, 29904; MetaNetX MNXR104034

120. D ribose transport out via ABC system
   ATP [cytosol] + H2O [cytosol] + D-Ribose [cytosol] => ADP [cytosol] + H+ [cytosol] + Phosphate [cytosol] + D-Ribose [extracellular space]
   Genes: CLOINNGCF_022132425_00455 and CLOINNGCF_022132425_06575
   Rhea 29903, 29904; MetaNetX MNXR104035

Boundary reactions, extracellular space, both ways: 4-Hydroxy-benzyl alcohol.

Boundary reactions, cytosol, both ways: Hydrogen.

Subsystem: Transport